Arthrobacter_sp._FB24_SEED_model (yw595/SEED): Nicotinate and nicotinamide metabolism
Organism: Arthrobacter sp. FB24
15 reactions and 17 genes.
The model file names no subsystems; reactions are grouped by the subsystem or pathway that their identifiers have in BiGG, VMH, KEGG or MetaCyc, so a group may be only a fragment of its pathway.

1. NADPH:NAD+ oxidoreductase (B-specific), EC 1.6.1.2
   NAD + NADPH => NADH + NADP  (cytosol)
   Genes: (peg.4520 and peg.4521 and peg.4522) or (peg.2177 and peg.2178)

2. L-aspartate oxidase, EC 1.4.3.16
   O2 + L-Aspartate => H2O2 + H+ + Iminoaspartate  (cytosol)
   Genes: peg.2938

3. quinolinate synthase, EC 2.5.1.72
   Glycerone-phosphate + Iminoaspartate => 2 H2O + Phosphate + H+ + Quinolinate  (cytosol)
   Genes: peg.2939

4. Nicotinate-nucleotide:pyrophosphate phosphoribosyltransferase, EC 2.4.2.19
   2 H+ + PRPP + Quinolinate => CO2 + PPi + Nicotinate ribonucleotide  (cytosol)
   Genes: peg.2937

5. ATP:nicotinamide-nucleotide adenylyltransferase, EC 2.7.7.18
   ATP + Nicotinate ribonucleotide <=> PPi + Deamido-NAD  (cytosol)
   Genes: peg.2756

6. Deamino-NAD+:ammonia ligase (AMP-forming), EC 6.3.1.5, 6.3.5.1
   ATP + NH3 + Deamido-NAD => NAD + PPi + AMP  (cytosol)
   Genes: peg.834

7. Nicotinate D-ribonucleotide:pyrophosphate phosphoribosyltransferase, EC 2.4.2.11
   PPi + Nicotinate ribonucleotide <=> H+ + PRPP + Niacin  (cytosol)
   Genes: (peg.3213) or (peg.2965)

8. Nicotinate D-ribonucleoside:orthophosphate ribosyltransferase, EC 2.4.2.1
   Phosphate + Nicotinate D-ribonucleoside <=> Niacin + Ribose 1-phosphate  (cytosol)
   Genes: peg.1613

9. N-Ribosylnicotinamide:orthophosphate ribosyltransferase, EC 2.4.2.1
   Phosphate + N-Ribosylnicotinamide <=> Nicotinamide + Ribose 1-phosphate  (cytosol)
   Genes: peg.1613

10. Nicotinamide amidohydrolase, EC 3.5.1.19, 3.5.1.4
   H2O + Nicotinamide => NH3 + Niacin  (cytosol)
   Genes: peg.2966

11. Nicotinate D-ribonucleotide phosphohydrolase, EC 3.1.3.5
   H2O + Nicotinate ribonucleotide => Phosphate + H+ + Nicotinate D-ribonucleoside  (cytosol)
   Genes: peg.1026

12. ATP:NAD+ 2'-phosphotransferase, EC 2.7.1.23
   ATP + NAD <=> NADP + ADP  (cytosol)
   Genes: peg.1875

13. ATP:nicotinamide-nucleotide adenylyltransferase, EC 2.7.7.18
   ATP + Nicotinamide ribonucleotide <=> NAD + PPi  (cytosol)
   Genes: peg.1043

14. ATP:N-ribosylnicotinamide 5'-phosphotransferase, EC 2.7.1.22
   ATP + N-Ribosylnicotinamide <=> ADP + Nicotinamide ribonucleotide  (cytosol)
   Genes: peg.1043

15. Nicotinamide ribonucleotide phosphohydrolase, EC 3.1.3.5
   H2O + Nicotinamide ribonucleotide => Phosphate + H+ + N-Ribosylnicotinamide  (cytosol)
   Genes: peg.1026